One subsystem of Recon1_RPMI1640_FVA (opencobra/cobratoolbox), a genome-scale metabolic model of Homo sapiens: 15 reactions and 15 genes.

- ATP C10H12N5O13P3 + Deoxyribose C5H10O4 → 2-Deoxy-D-ribose 5-phosphate + ADP C10H12N5O10P2 + H+ in the cytosol. Deoxyribokinase (EC 2.7.1.15), encoded by RBKS.
- 2-Deoxy-D-ribose 5-phosphate → Acetaldehyde + Glyceraldehyde 3-phosphate in the cytosol. Deoxyribose-phosphate aldolase (EC 4.1.2.4), no gene assigned.
- Glyceraldehyde 3-phosphate + Sedoheptulose 7-phosphate ⇌ D-Erythrose 4-phosphate + D-Fructose 6-phosphate in the cytosol. Transaldolase (EC 2.2.1.2), encoded by TALDO1.
- D-Erythrose 4-phosphate + xu5p-D ⇌ D-Fructose 6-phosphate + Glyceraldehyde 3-phosphate in the cytosol. Transketolase (EC 2.2.1.1), encoded by (TKT) or (TKTL2) or (TKTL1).
- Alpha-D-Ribose 5-phosphate + xu5p-D ⇌ Glyceraldehyde 3-phosphate + Sedoheptulose 7-phosphate in the cytosol. Transketolase (EC 2.2.1.1), encoded by (TKT) or (TKTL2) or (TKTL1).
- D-Glucose 6-phosphate + NAD+ → 6-phospho-D-glucono-1,5-lactone + H+ + NADH in the endoplasmic reticulum. Glucose-6-phosphate dehydrogenase, endoplasmic reticulum (EC 1.1.1.363, 1.1.1.388), encoded by H6PD.
- D-Glucose 6-phosphate + NAD+ ⇌ 6-phospho-D-glucono-1,5-lactone + H+ + NADH in the endoplasmic reticulum. G6PDH1rer, encoded by H6PD.
- D-Glucose 6-phosphate + NADP+ ⇌ 6-phospho-D-glucono-1,5-lactone + H+ + NADPH in the endoplasmic reticulum. G6PDH2rer, encoded by H6PD.
- D-Glucose 6-phosphate + NADP+ → 6-phospho-D-glucono-1,5-lactone + H+ + NADPH in the cytosol. Glucose 6-phosphate dehydrogenase (EC 1.1.1.363, 1.1.1.49), encoded by G6PD.
- 6-phospho-D-glucono-1,5-lactone + H2O → 6-Phospho-D-gluconate + H+ in the cytosol. 6-phosphogluconolactonase (EC 3.1.1.31), encoded by PGLS.
- 6-Phospho-D-gluconate + NADP+ → CO2 + NADPH + ru5p-D in the cytosol. Phosphogluconate dehydrogenase (EC 1.1.1.351, 1.1.1.44), encoded by PGD.
- ru5p-D ⇌ xu5p-D in the cytosol. Ribulose 5-phosphate 3-epimerase (EC 5.1.3.1), encoded by (RPE) or (RPE).
- ru5p-D → Alpha-D-Ribose 5-phosphate in the cytosol. Ribose-5-phosphate isomerase (EC 5.3.1.6), encoded by RPIA.
- Alpha-D-Ribose 1-phosphate ⇌ Alpha-D-Ribose 5-phosphate in the cytosol. Phosphopentomutase (EC 5.4.2, 5.4.2.2, 5.4.2.7), encoded by PGM1.
- ATP C10H12N5O13P3 + Alpha-D-Ribose 5-phosphate → AMP C10H12N5O7P + H+ + 5-Phospho-alpha-D-ribose 1-diphosphate in the cytosol. Phosphoribosylpyrophosphate synthetase (EC 2.7.6.1), encoded by (PRPS1L1) or (PRPS1) or (PRPS1L1) or (PRPS2).

Genes: RBKS, H6PD, G6PD, PGD, PGLS, PGM1, PRPS1L1, PRPS1, PRPS2, RPE, RPIA, TALDO1, TKT, TKTL2, TKTL1

Subsystem: Pentose Phosphate Pathway